One subsystem of EMBL GEMs Paludibacter propionicigenes WB4, a genome-scale metabolic model of Paludibacter propionicigenes WB4: 4 reactions.
The model file names no subsystems; reactions are grouped by the subsystem or pathway that their identifiers have in BiGG, VMH, KEGG or MetaCyc, so a group may be only a fragment of its pathway.

1. 3 Hydroxyacyl ACPCoA Transacylase
   (R)-3-Hydroxydodecanoyl-[acyl-carrier protein] + CoA <-> Acyl carrier protein + (R)-3-Hydroxydodecanoyl-CoA  (cytosol)

2. 3 Hydroxyacyl ACPCoA Transacylase
   (R)-3-Hydroxyoctanoyl-[acyl-carrier protein] + CoA <-> Acyl carrier protein + (R)-Hydroxyoctanoyl-CoA  (cytosol)

3. 3R  3 Hydroxyacyl CoANADP oxidoreductase, EC 1.1.1.36
   3-Oxooctanoyl-CoA + H+ + NADPH <-> NADP+ + (R)-Hydroxyoctanoyl-CoA  (cytosol)

4. R  Hydroxyacyl CoANADP oxidoreductase
   3-Oxododecanoyl-CoA + H+ + NADPH <-> NADP+ + (R)-3-Hydroxydodecanoyl-CoA  (cytosol)

Subsystem: PHAs Metabolism